Cofactor and Prosthetic Group Biosynthesis in an organism or community that the file does not name
Subsystem of iRHx_sap_KO_ppc.smbl (St659/SodalisFBAEvolution), a genome-scale metabolic model of an organism or community that the file does not name. It holds 156 reactions.
The model file names no subsystems; reactions are grouped by the subsystem or pathway that their identifiers have in BiGG, VMH, KEGG or MetaCyc, so a group may be only a fragment of its pathway.

1. Acyl-carrier protein synthase (ACPS1), EC 2.7.8.7
   Apoprotein + CoA -> Acyl carrier protein + H+ + Adenosine 3',5'-bisphosphate  (cytosol)

2. 4-amino-4-deoxychorismate synthase (ADCS), EC 2.6.1.85
   Chorismate + L-Glutamine <-> 4-amino-4-deoxychorismate + L-Glutamate  (cytosol)

3. 4-aminobenzoate synthase (ADCL), EC 4.1.3.38
   4-amino-4-deoxychorismate -> 4-Aminobenzoate + H+ + Pyruvate  (cytosol)

4. Dihydropteroate synthase (DHPS2), EC 2.5.1.15
   4-Aminobenzoate + 6-hydroxymethyl-dihydropterin pyrophosphate -> Dihydropteroate + Diphosphate  (cytosol)

5. Dihydrofolate synthase (DHFS), EC 6.3.2.12, 6.3.2.17
   ATP C10H12N5O13P3 + Dihydropteroate + L-Glutamate -> ADP C10H12N5O10P2 + 7,8-Dihydrofolate + H+ + Phosphate  (cytosol)

6. Dihydrofolate reductase (DHFR), EC 1.5.1.3
   7,8-Dihydrofolate + H+ + NADPH <-> NADP+ + 5,6,7,8-Tetrahydrofolate  (cytosol)

7. 1-deoxy-D-xylulose 5-phosphate synthase (DXPS), EC 2.2.1.7
   Glyceraldehyde 3-phosphate + H+ + Pyruvate -> CO2 + 1-deoxy-D-xylulose 5-phosphate  (cytosol)

8. 1-deoxy-D-xylulose reductoisomerase (DXPRIi), EC 1.1.1.267
   1-deoxy-D-xylulose 5-phosphate + H+ + NADPH -> 2-C-methyl-D-erythritol 4-phosphate + NADP+  (cytosol)

9. 2-C-methyl-D-erythritol 4-phosphate cytidylyltransferase (MEPCT), EC 2.7.7.60
   2-C-methyl-D-erythritol 4-phosphate + CTP C9H12N3O14P3 + H+ -> 4-(cytidine 5'-diphospho)-2-C-methyl-D-erythritol + Diphosphate  (cytosol)

10. 4-(cytidine 5'-diphospho)-2-C-methyl-D-erythritol kinase (CDPMEK), EC 2.7.1.148
   4-(cytidine 5'-diphospho)-2-C-methyl-D-erythritol + ATP C10H12N5O13P3 -> 2-phospho-4-(cytidine 5'-diphospho)-2-C-methyl-D-erythritol + ADP C10H12N5O10P2 + H+  (cytosol)

11. 2-C-methyl-D-erythritol 2,4-cyclodiphosphate synthase (MECDPS), EC 4.6.1.12
   2-phospho-4-(cytidine 5'-diphospho)-2-C-methyl-D-erythritol -> 2-C-methyl-D-erythritol 2,4-cyclodiphosphate + CMP C9H12N3O8P  (cytosol)

12. Pyridoxine 5'-phosphate synthase (PDX5PS)
   1-deoxy-D-xylulose 5-phosphate + NAD+ + O-Phospho-4-hydroxy-L-threonine -> CO2 + 2 H2O + H+ + NADH + Pyridoxine 5'-phosphate + Phosphate  (cytosol)

13. Pyridoxine 5-phosphate phosphatase (PDXPP), EC 3.1.3.74
   H2O + Pyridoxine 5'-phosphate -> Phosphate + Pyridoxine  (cytosol)

14. Thiazole phosphate synthesis (THZPSN)
   ATP C10H12N5O13P3 + L-Cysteine + 1-deoxy-D-xylulose 5-phosphate + L-Tyrosine -> 4-Hydroxy-benzyl alcohol + 4-Methyl-5-(2-phosphoethyl)-thiazole + L-Alanine + AMP C10H12N5O7P + CO2 + H2O + H+ + Diphosphate  (cytosol)

15. Thiamine-phosphate diphosphorylase (TMPPP), EC 2.5.1.3
   2-Methyl-4-amino-5-hydroxymethylpyrimidine diphosphate + 4-Methyl-5-(2-phosphoethyl)-thiazole + H+ -> Diphosphate + Thiamin monophosphate  (cytosol)

16. Thiamine-phosphate kinase (TMPK), EC 2.7.4.16
   ATP C10H12N5O13P3 + Thiamin monophosphate -> ADP C10H12N5O10P2 + Thiamine diphosphate  (cytosol)

17. 2-oxoglutarate decarboxylase (OXGDC2), EC 4.1.1.71
   2-Oxoglutarate + H+ + Thiamine diphosphate -> CO2 + Succinate semialdehyde-thiamin diphosphate anion  (cytosol)

18. 2-succinyl-6-hydroxy-2,4-cyclohexadiene 1-carboxylate synthase (SHCHCS2)
   Isochorismate + Succinate semialdehyde-thiamin diphosphate anion -> 2-Succinyl-6-hydroxy-2,4-cyclohexadiene-1-carboxylate + Pyruvate + Thiamine diphosphate  (cytosol)

19. O-succinylbenzoate-CoA synthase (SUCBZS), EC 4.2.1.113
   2-Succinyl-6-hydroxy-2,4-cyclohexadiene-1-carboxylate -> H2O + O-Succinylbenzoate  (cytosol)

20. O-succinylbenzoate-CoA ligase (SUCBZL), EC 6.2.1.26
   ATP C10H12N5O13P3 + CoA + O-Succinylbenzoate -> AMP C10H12N5O7P + Diphosphate + O-Succinylbenzoyl-CoA  (cytosol)

21. 1,4-dihydroxy-2-napthoyl-CoA synthase (DHNCOAS)
   H+ + O-Succinylbenzoyl-CoA -> 1,4-dihydroxy-2-napthoyl-CoA + H2O  (cytosol)

22. 1,4-dihydroxy-2-napthoyl-CoA thioesterase (DHNCOAT)
   1,4-dihydroxy-2-napthoyl-CoA + H2O -> CoA + 1,4-Dihydroxy-2-naphthoate + H+  (cytosol)

23. 1,4-dihydroxy-2-naphthoate octaprenyltransferase (DHNAOT)
   1,4-Dihydroxy-2-naphthoate + All-trans-Octaprenyl diphosphate -> 2-Demethylmenaquinone 8 + CO2 + H+ + Diphosphate  (cytosol)

24. S-adenosylmethione:2-demethylmenaquinone methyltransferase (AMMQT8_2)
   2-Demethylmenaquinone 8 + S-Adenosyl-L-methionine -> S-Adenosyl-L-homocysteine + H+ + Menaquinone 8  (cytosol)

25. L-aspartate oxidase (ASPO4)
   L-Aspartate + Menaquinone 8 -> Iminoaspartate + Menaquinol 8  (cytosol)

26. Quinolinate synthase (QULNS), EC 2.5.1.72
   Dihydroxyacetone phosphate + Iminoaspartate -> 2 H2O + Phosphate + Quinolinate  (cytosol)

27. Nicotinate-nucleotide diphosphorylase (carboxylating) (NNDPR), EC 2.4.2.19
   2 H+ + 5-Phospho-alpha-D-ribose 1-diphosphate + Quinolinate -> CO2 + Nicotinate D-ribonucleotide + Diphosphate  (cytosol)

28. Naphthoate synthase (NPHS), EC 4.1.3.36
   O-Succinylbenzoyl-CoA -> CoA + 1,4-Dihydroxy-2-naphthoate  (cytosol)

29. Thiamin pyrophosphatase (TDP), EC 3.6.1, 3.6.1.-, 3.6.1.15
   H2O + Thiamine diphosphate -> H+ + Phosphate + Thiamin monophosphate  (cytosol)

30. Alanine transaminase (ALATA_L2)
   L-Alanine + Pyridoxal 5'-phosphate -> Pyridoxamine 5'-phosphate + Pyruvate  (cytosol)

31. Pyridoxamine 5'-phosphate oxidase (PYAM5PO), EC 1.4.3.5
   H2O + O2 + Pyridoxamine 5'-phosphate -> Hydrogen peroxide + Ammonium + Pyridoxal 5'-phosphate  (cytosol)

32. D-alanine transaminase (ALATA_D2)
   D-Alanine + Pyridoxal 5'-phosphate -> Pyridoxamine 5'-phosphate + Pyruvate  (cytosol)

33. Pyridoxal 5-phosphate phosphatase (PYDXPP), EC 3.1.3.74
   H2O + Pyridoxal 5'-phosphate -> Phosphate + Pyridoxal  (cytosol)

34. Pyridoxal kinase (PYDXK), EC 2.7.1.35
   ATP C10H12N5O13P3 + Pyridoxal -> ADP C10H12N5O10P2 + H+ + Pyridoxal 5'-phosphate  (cytosol)

35. 8-amino-7-oxononanoate synthase (AOXSr), EC 2.3.1.47
   L-Alanine + H+ + Pimeloyl-CoA -> 8-Amino-7-oxononanoate + CO2 + CoA  (cytosol)

36. Adenosylmethionine-8-amino-7-oxononanoate transaminase (AMAOTr), EC 2.6.1.62
   8-Amino-7-oxononanoate + S-Adenosyl-L-methionine <-> S-Adenosyl-4-methylthio-2-oxobutanoate + 7,8-Diaminononanoate  (cytosol)

37. Dethiobiotin synthase (DBTS), EC 6.3.3.3
   ATP C10H12N5O13P3 + CO2 + 7,8-Diaminononanoate -> ADP C10H12N5O10P2 + Dethiobiotin + 3 H+ + Phosphate  (cytosol)

38. Biotin synthase (ala-L producing) (BTS2)
   L-Cysteine + Dethiobiotin <-> L-Alanine + Biotin + 2 H+  (cytosol)

39. 8-amino-7-oxononanoate synthase (AOXSr2), EC 2.3.1.47
   L-Alanine + Pimeloyl-[acyl-carrier protein] -> 8-Amino-7-oxononanoate + Acyl carrier protein + CO2  (cytosol)

40. Biotin synthase (BTS5)
   [2Fe-2S] iron-sulfur cluster + S-Adenosyl-L-methionine + Dethiobiotin -> [2Fe-1S] desulfurated iron-sulfur cluster + Biotin + 5'-Deoxyadenosine + H+ + L-Methionine  (cytosol)

41. Gamma-glutamylcysteine synthetase (GLUCYS), EC 6.3.2.2
   ATP C10H12N5O13P3 + L-Cysteine + L-Glutamate -> ADP C10H12N5O10P2 + Gamma-L-Glutamyl-L-cysteine + H+ + Phosphate  (cytosol)

42. Glutathione synthetase (GTHS), EC 6.3.2.3
   ATP C10H12N5O13P3 + Gamma-L-Glutamyl-L-cysteine + Glycine -> ADP C10H12N5O10P2 + Reduced glutathione + H+ + Phosphate  (cytosol)

43. Glutathione oxidoreductase (GTHOr), EC 1.8.1.7
   Oxidized glutathione + H+ + NADPH <-> 2 Reduced glutathione + NADP+  (cytosol)

44. Glutamyl-tRNA synthetase (GLUTRS), EC 6.1.1, 6.1.1.17, 6.1.1.24
   ATP C10H12N5O13P3 + L-Glutamate + TRNA (Glu) -> AMP C10H12N5O7P + L-Glutamyl-tRNA(Glu) + Diphosphate  (cytosol)

45. Glutamyl-tRNA reductase (GLUTRR), EC 1.2.1.70
   L-Glutamyl-tRNA(Glu) + H+ + NADPH -> L-Glutamate 1-semialdehyde + NADP+ + TRNA (Glu)  (cytosol)

46. Glutamate-1-semialdehyde aminotransferase (G1SAT), EC 5.4.3.8
   L-Glutamate 1-semialdehyde <-> 5-Amino-4-oxopentanoate  (cytosol)

47. Porphobilinogen synthase (PPBNGS), EC 4.2.1.24
   2 5-Amino-4-oxopentanoate -> 2 H2O + H+ + Porphobilinogen  (cytosol)

48. Hydroxymethylbilane synthase (HMBS), EC 2.5.1.61, 4.3.1.8
   H2O + 4 Porphobilinogen -> Hydroxymethylbilane + 4 Ammonium  (cytosol)

49. Uroporphyrinogen-III synthase (UPP3S), EC 4.2.1.75
   Hydroxymethylbilane -> H2O + Uroporphyrinogen III  (cytosol)

50. Uroporphyrinogen methyltransferase (UPP3MT), EC 2.1.1.107
   2 S-Adenosyl-L-methionine + Uroporphyrinogen III -> 2 S-Adenosyl-L-homocysteine + Dihydrosirohydrochlorin + H+  (cytosol)

51. Sirohydrochlorin dehydrogenase (NAD) (SHCHD2), EC 1.3.1.76
   Dihydrosirohydrochlorin + NAD+ <-> H+ + NADH + Sirohydrochlorin  (cytosol)

52. Sirohydrochlorin ferrochelatase (SHCHF), EC 4.99.1.4
   Fe2+ + Sirohydrochlorin <-> 3 H+ + Siroheme C42H36FeN4O16  (cytosol)

53. Uroporphyrinogen decarboxylase (uroporphyrinogen III) (UPPDC1), EC 4.1.1.37
   4 H+ + Uroporphyrinogen III -> 4 CO2 + Coproporphyrinogen III  (cytosol)

54. Coproporphyrinogen oxidase (O2 required) (CPPPGO), EC 1.3.3.3
   Coproporphyrinogen III + 2 H+ + O2 -> 2 CO2 + 2 H2O + Protoporphyrinogen IX  (cytosol)

55. Protoporphyrinogen oxidase (aerobic) (PPPGO), EC 1.3.3.4
   1.5 O2 + Protoporphyrinogen IX -> 3 H2O + Protoporphyrin  (cytosol)

56. Ferrochelatase (FCLT), EC 4.99.1.1
   Fe2+ + Protoporphyrin -> 2 H+ + Protoheme C34H30FeN4O4  (cytosol)

57. Heme O synthase (HEMEOS), EC 2.5.1.-
   Farnesyl diphosphate + H2O + Protoheme C34H30FeN4O4 -> Heme O C49H56FeN4O5 + Diphosphate  (cytosol)

58. Protoporphyrinogen oxidase (anaerobic) (PPPGO3), EC 1.3.3.4
   3 Fumarate + Protoporphyrinogen IX -> Protoporphyrin + 3 Succinate  (cytosol)

59. Oxygen Independent coproporphyrinogen-III oxidase (CPPPGO2), EC 1.3.98.3, 1.3.99.22
   2 S-Adenosyl-L-methionine + Coproporphyrinogen III -> 2 CO2 + 2 5'-Deoxyadenosine + 2 L-Methionine + Protoporphyrinogen IX  (cytosol)

60. O-Phospho-4-hydroxy-L-threonine:2-oxoglutarate aminotransferase (OHPBAT), EC 2.6.1.52
   L-Glutamate + 2-Oxo-3-hydroxy-4-phosphobutanoate <-> 2-Oxoglutarate + O-Phospho-4-hydroxy-L-threonine  (cytosol)

61. 2-succinyl-5-enolpyruvyl-6-hydroxy-3-cyclohexene-1-carboxylate synthase (SEPHCHCS), EC 2.2.1.9
   2-Oxoglutarate + H+ + Isochorismate -> 2-succinyl-5-enolpyruvyl-6-hydroxy-3-cyclohexene-1-carboxylate + CO2  (cytosol)

62. 2-succinyl-6-hydroxy-2,4-cyclohexadiene 1-carboxylate synthase (SHCHCS3), EC 4.2.99.20
   2-succinyl-5-enolpyruvyl-6-hydroxy-3-cyclohexene-1-carboxylate -> 2-Succinyl-6-hydroxy-2,4-cyclohexadiene-1-carboxylate + Pyruvate  (cytosol)

63. 4-Hydroxy-L-threonine synthase (4HTHRS), EC 4.2.3, 4.2.3.1
   H2O + O-Phospho-4-hydroxy-L-threonine <-> 4-Hydroxy-L-threonine + Phosphate  (cytosol)

64. 4-amino-2-methyl-5-phosphomethylpyrimidine synthetase (AMPMS)
   5-amino-1-(5-phospho-D-ribosyl)imidazole + H2O -> 4-Amino-2-methyl-5-phosphomethylpyrimidine + 2 Formate + 4 H+  (cytosol)

65. Phosphomethylpyrimidine kinase (PMPK), EC 2.7.4.7
   4-Amino-2-methyl-5-phosphomethylpyrimidine + ATP C10H12N5O13P3 -> 2-Methyl-4-amino-5-hydroxymethylpyrimidine diphosphate + ADP C10H12N5O10P2  (cytosol)

66. 4-amino-2-methyl-5-phosphomethylpyrimidine synthetase (AMPMS2)
   5-amino-1-(5-phospho-D-ribosyl)imidazole + H2O + NAD+ -> 4-Amino-2-methyl-5-phosphomethylpyrimidine + 2 Formate + 3 H+ + NADH  (cytosol)

67. Aspartate 1-decarboxylase (ASP1DC), EC 4.1.1.11, 4.1.1.15
   L-Aspartate + H+ -> Beta-Alanine + CO2  (cytosol)

68. Pantothenate synthase (PANTS), EC 6.3.2.1
   Beta-Alanine + ATP C10H12N5O13P3 + (R)-Pantoate -> AMP C10H12N5O7P + H+ + (R)-Pantothenate + Diphosphate  (cytosol)

69. Pantothenate kinase (PNTK), EC 2.7.1.33
   ATP C10H12N5O13P3 + (R)-Pantothenate -> D-4'-Phosphopantothenate + ADP C10H12N5O10P2 + H+  (cytosol)

70. Phosphopantothenate-cysteine ligase (PPNCL2), EC 6.3.2.5
   D-4'-Phosphopantothenate + CTP C9H12N3O14P3 + L-Cysteine -> N-((R)-4-Phosphopantothenoyl)-L-cysteine + CMP C9H12N3O8P + H+ + Diphosphate  (cytosol)

71. Phosphopantothenoylcysteine decarboxylase (PPCDC), EC 4.1.1.36
   N-((R)-4-Phosphopantothenoyl)-L-cysteine + H+ -> CO2 + Pantetheine 4'-phosphate  (cytosol)

72. Pantetheine-phosphate adenylyltransferase (PTPATi), EC 2.7.7.3
   ATP C10H12N5O13P3 + H+ + Pantetheine 4'-phosphate -> Dephospho-CoA + Diphosphate  (cytosol)

73. Dephospho-CoA kinase (DPCOAK), EC 2.7.1.24
   ATP C10H12N5O13P3 + Dephospho-CoA -> ADP C10H12N5O10P2 + CoA + H+  (cytosol)

74. L-aspartate oxidase (ASPO3)
   L-Aspartate + Ubiquinone-8 -> Iminoaspartate + Ubiquinol-8  (cytosol)

75. L-aspartate oxidase (ASPO5), EC 1.5.99
   L-Aspartate + Fumarate -> Iminoaspartate + Succinate  (cytosol)

76. L-aspartate oxidase (ASPO6), EC 1.4.3.16
   L-Aspartate + O2 -> Hydrogen peroxide + H+ + Iminoaspartate  (cytosol)

77. Biotin sulfoxide reductase (BSORx)
   D-biotin d-sulfoxide + H+ + NADH -> Biotin + H2O + NAD+  (cytosol)

78. Biotin sulfoxide reductase (BSORy), EC 1.-.-.-
   D-biotin d-sulfoxide + H+ + NADPH -> Biotin + H2O + NADP+  (cytosol)

79. Cobinamide adenyltransferase (CBIAT), EC 2.5.1.17
   ATP C10H12N5O13P3 + Cobinamide + H2O <-> Adenosyl cobinamide + Phosphate + Diphosphate  (cytosol)

80. Cob(I)alamin adenosyltransferase (CBLAT), EC 2.5.1.17
   ATP C10H12N5O13P3 + Cob(I)alamin + H+ <-> Adenosylcobalamin + Inorganic triphosphate  (cytosol)

81. 7-cyano-7-carbaguanine synthase (CCGS), EC 6.3.4.20
   ATP C10H12N5O13P3 + 7-deaza-7-carboxyguanine + Ammonium -> ADP C10H12N5O10P2 + H2O + H+ + Phosphate + 7-cyano-7-carbaguanine  (cytosol)

82. 7-cyano-7-deazaguanine reductase (CDGR), EC 1.7.1.13
   3 H+ + 2 NADPH + 7-cyano-7-carbaguanine -> 2 NADP+ + 7-aminomethyl-7-deazaguanine  (cytosol)

83. Chorismate pyruvate lyase (CHRPL), EC 4.1.3.40
   Chorismate -> 4-Hydroxybenzoate + Pyruvate  (cytosol)

84. Hydroxybenzoate octaprenyltransferase (HBZOPT), EC 2.5.1.39
   4-Hydroxybenzoate + All-trans-Octaprenyl diphosphate -> 3-Octaprenyl-4-hydroxybenzoate + Diphosphate  (cytosol)

85. Octaprenyl-hydroxybenzoate decarboxylase (OPHBDC), EC 4.1.1.98
   3-Octaprenyl-4-hydroxybenzoate + H+ -> 2-Octaprenylphenol + CO2  (cytosol)

86. 2-Octaprenylphenol hydroxylase (OPHHX)
   2-Octaprenylphenol + 0.5 O2 -> 2-Octaprenyl-6-hydroxyphenol  (cytosol)

87. 2-octaprenyl-6-hydroxyphenol methylase (OHPHM), EC 2.1.1.222
   2-Octaprenyl-6-hydroxyphenol + S-Adenosyl-L-methionine -> 2-Octaprenyl-6-methoxyphenol + S-Adenosyl-L-homocysteine + H+  (cytosol)

88. 2-octaprenyl-6-methoxyphenol hydroxylase (OMPHHX)
   2-Octaprenyl-6-methoxyphenol + 0.5 O2 -> 2-Octaprenyl-6-methoxy-1,4-benzoquinol  (cytosol)

89. 2-Octaprenyl-6-methoxy-benzoquinol methylase (OMBZLM), EC 2.1.1.201
   2-Octaprenyl-6-methoxy-1,4-benzoquinol + S-Adenosyl-L-methionine -> 2-Octaprenyl-3-methyl-6-methoxy- 1,4-benzoquinol + S-Adenosyl-L-homocysteine + H+  (cytosol)

90. 2-Octaprenyl-3-methyl-6-methoxy-1,4-benzoquinol hydroxylase (OMMBLHX)
   2-Octaprenyl-3-methyl-6-methoxy- 1,4-benzoquinol + 0.5 O2 -> 2-Octaprenyl-3-methyl-5-hydroxy-6-methoxy-1,4-benzoquinol  (cytosol)

91. 3-Dimethylubiquinonol 3-methyltransferase (DMQMT), EC 2.1.1.64
   2-Octaprenyl-3-methyl-5-hydroxy-6-methoxy-1,4-benzoquinol + S-Adenosyl-L-methionine -> S-Adenosyl-L-homocysteine + H+ + Ubiquinol-8  (cytosol)

92. 3,4-Dihydroxy-2-butanone-4-phosphate synthase (DB4PS), EC 4.1.99.12
   D-Ribulose 5-phosphate -> 3,4-dihydroxy-2-butanone 4-phosphate + Formate + H+  (cytosol)

93. Riboflavin synthase (RBFSa), EC 2.5.1.78, 2.5.1.9
   4-(1-D-Ribitylamino)-5-aminouracil + 3,4-dihydroxy-2-butanone 4-phosphate -> 6,7-Dimethyl-8-(1-D-ribityl)lumazine + 2 H2O + Phosphate  (cytosol)

94. Riboflavin synthase (RBFSb), EC 2.5.1.9
   2 6,7-Dimethyl-8-(1-D-ribityl)lumazine -> 4-(1-D-Ribitylamino)-5-aminouracil + Riboflavin C17H20N4O6  (cytosol)

95. Riboflavin kinase (RBFK), EC 2.7.1.26
   ATP C10H12N5O13P3 + Riboflavin C17H20N4O6 -> ADP C10H12N5O10P2 + FMN C17H19N4O9P + H+  (cytosol)

96. FMN adenylyltransferase (FMNAT), EC 2.7.7.2
   ATP C10H12N5O13P3 + FMN C17H19N4O9P + H+ -> FAD + Diphosphate  (cytosol)

97. FMN reductase (FMNRx), EC 1.5.1.-, 1.5.1.36, 1.5.1.39
   FMN C17H19N4O9P + H+ + NADH -> Reduced FMN + NAD+  (cytosol)

98. 1-hydroxy-2-methyl-2-(E)-butenyl 4-diphosphate reductase (dmpp) (DMPPS), EC 1.17.1.2
   1-hydroxy-2-methyl-2-(E)-butenyl 4-diphosphate + H+ + NADH -> Dimethylallyl diphosphate + H2O + NAD+  (cytosol)

99. Dimethylallyltranstransferase (DMATT), EC 2.5.1.1
   Dimethylallyl diphosphate + Isopentenyl diphosphate -> Geranyl diphosphate + Diphosphate  (cytosol)

100. Geranyltranstransferase (GRTT), EC 2.5.1.10
   Geranyl diphosphate + Isopentenyl diphosphate -> Farnesyl diphosphate + Diphosphate  (cytosol)

101. Octaprenyl pyrophosphate synthase (OCTDPS), EC 2.5.1.90
   Farnesyl diphosphate + 5 Isopentenyl diphosphate -> All-trans-Octaprenyl diphosphate + 5 Diphosphate  (cytosol)

102. Undecaprenyl diphosphate synthase (UDCPDPS), EC 2.5.1, 2.5.1.31, 2.5.1.
   Farnesyl diphosphate + 8 Isopentenyl diphosphate -> 8 Diphosphate + Undecaprenyl diphosphate  (cytosol)

103. 1-Deoxy-D-xylulose kinase (DXYLK), EC 2.7.1
   ATP C10H12N5O13P3 + 1-deoxy-D-xylulose -> ADP C10H12N5O10P2 + 1-deoxy-D-xylulose 5-phosphate + H+  (cytosol)

104. Erythrose 4-phosphate dehydrogenase (E4PD), EC 1.2.1.72
   D-Erythrose 4-phosphate + H2O + NAD+ <-> 4-Phospho-D-erythronate + 2 H+ + NADH  (cytosol)

105. Erythronate 4-phosphate (4per) dehydrogenase (PERD), EC 1.1.1.290
   4-Phospho-D-erythronate + NAD+ <-> H+ + NADH + 2-Oxo-3-hydroxy-4-phosphobutanoate  (cytosol)

106. FAD reductase (FADRx2), EC 1.5.1.30, 1.5.1.45
   FAD + H+ + NADPH -> FADH2 + NADP+  (cytosol)

107. Fe(III) reduction (FE3Ri)
   FADH2 + 2 Fe3+ -> FAD + 2 Fe2+ + 2 H+  (cytosol)

108. GDP diphosphokinase (GDPDPK), EC 2.7.6.5
   ATP C10H12N5O13P3 + GDP C10H12N5O11P2 -> AMP C10H12N5O7P + H+ + Guanosine 3',5'-bis(diphosphate)  (cytosol)

109. Guanosine-3',5'-bis(diphosphate) 3'-diphosphatase (PPGPPDP), EC 3.1.7.2
   H2O + Guanosine 3',5'-bis(diphosphate) -> GDP C10H12N5O11P2 + Diphosphate  (cytosol)

110. Glutathione hydralase (periplasmic) (GTHRDHpp), EC 3.4.19, 3.4.19.13
   Reduced glutathione + H2O -> Cys Gly C5H10N2O3S + L-Glutamate  (periplasm)

111. GTP cyclohydrolase I (GTPCI), EC 3.5.4.16
   GTP C10H12N5O14P3 + H2O -> 2-Amino-4-hydroxy-6-(erythro-1,2,3-trihydroxypropyl)dihydropteridine triphosphate + Formate + H+  (cytosol)

112. 6-carboxy-5,6,7,8-tetrahydropterin synthase (CPH4S), EC 4.1.2.50
   2-Amino-4-hydroxy-6-(erythro-1,2,3-trihydroxypropyl)dihydropteridine triphosphate + H2O -> Acetaldehyde + 6-carboxy-5,6,7,8-tetrahydropterin + H+ + Inorganic triphosphate  (cytosol)

113. Dihydroneopterin triphosphate pyrophosphatase (DNTPPA), EC 3.6.1.67
   2-Amino-4-hydroxy-6-(erythro-1,2,3-trihydroxypropyl)dihydropteridine triphosphate + H2O -> Dihydroneopterin monophosphate + H+ + Diphosphate  (cytosol)

114. Dihydroneopterin monophosphate dephosphorylase (DNMPPA), EC 3.6.1, 3.6.1.-
   Dihydroneopterin monophosphate + H2O -> Dihydroneopterin + Phosphate  (cytosol)

115. Dihydroneopterin aldolase reversible (DHNPA2r), EC 4.1.2.25
   Dihydroneopterin <-> 6-hydroxymethyl dihydropterin + Glycolaldehyde  (cytosol)

116. 6-hydroxymethyl-dihydropterin pyrophosphokinase (HPPK2), EC 2.7.6.3
   6-hydroxymethyl dihydropterin + ATP C10H12N5O13P3 -> 6-hydroxymethyl-dihydropterin pyrophosphate + AMP C10H12N5O7P + H+  (cytosol)

117. Dihydroneopterin epimerase (DHNPTE)
   Dihydroneopterin <-> Dihydromonapterin  (cytosol)

118. GTP cyclohydrolase II (25drapp) (GTPCII2), EC 3.5.4.25
   GTP C10H12N5O14P3 + 3 H2O -> 2,5-Diamino-6-(ribosylamino)-4-(3H)-pyrimidinone 5'-phosphate + Formate + 2 H+ + Diphosphate  (cytosol)

119. Diaminohydroxyphosphoribosylaminopryrimidine deaminase (25drapp) (DHPPDA2), EC 3.5.4.26
   2,5-Diamino-6-(ribosylamino)-4-(3H)-pyrimidinone 5'-phosphate + H2O + H+ -> 5-Amino-6-(5'-phosphoribosylamino)uracil + Ammonium  (cytosol)

120. 5-amino-6-(5-phosphoribosylamino)uracil reductase (APRAUR), EC 1.1.1.193
   5-Amino-6-(5'-phosphoribosylamino)uracil + H+ + NADPH -> 5-Amino-6-(5'-phosphoribitylamino)uracil + NADP+  (cytosol)

121. Pyrimidine phosphatase (PMDPHT), EC 3.1.3.-, 3.1.3.104
   5-Amino-6-(5'-phosphoribitylamino)uracil + H2O -> 4-(1-D-Ribitylamino)-5-aminouracil + Phosphate  (cytosol)

122. GTP diphosphokinase (GTPDPK), EC 2.7.6.5
   ATP C10H12N5O13P3 + GTP C10H12N5O14P3 -> AMP C10H12N5O7P + Guanosine 3'-diphosphate 5'-triphosphate + H+  (cytosol)

123. Guanosine 3'-diphosphate 5'-triphosphate 3'-diphosphatase (GDPTPDP), EC 3.1.7.2
   Guanosine 3'-diphosphate 5'-triphosphate + H2O -> GTP C10H12N5O14P3 + H+ + Diphosphate  (cytosol)

124. Guanosine-5'-triphosphate,3'-diphosphate diphosphatase (GTPDPDP), EC 3.6.1.11, 3.6.1.40
   Guanosine 3'-diphosphate 5'-triphosphate + H2O -> H+ + Phosphate + Guanosine 3',5'-bis(diphosphate)  (cytosol)

125. Hydroxyethylthiazole kinase (HETZK), EC 2.7.1.50
   4-Methyl-5-(2-hydroxyethyl)-thiazole + ATP C10H12N5O13P3 -> 4-Methyl-5-(2-phosphoethyl)-thiazole + ADP C10H12N5O10P2 + H+  (cytosol)

126. Hydroxymethylpyrimidine kinase (ATP) (HMPK1), EC 2.7.1.49
   4-Amino-5-hydroxymethyl-2-methylpyrimidine + ATP C10H12N5O13P3 -> 4-Amino-2-methyl-5-phosphomethylpyrimidine + ADP C10H12N5O10P2 + H+  (cytosol)

127. Isochorismate synthase (ICHORS), EC 5.4.4.2
   Chorismate <-> Isochorismate  (cytosol)

128. ISC Cysteine desulfuration (ICYSDS)
   L-Cysteine + IscS sulfur acceptor protein -> L-Alanine + IscS with bound sulfur  (cytosol)

129. 1-hydroxy-2-methyl-2-(E)-butenyl 4-diphosphate reductase (ipdp) (IPDPS), EC 1.17.1.2
   1-hydroxy-2-methyl-2-(E)-butenyl 4-diphosphate + H+ + NADH -> H2O + Isopentenyl diphosphate + NAD+  (cytosol)

130. Lipoyl(octanoyl) transferase (LIPOCT)
   H+ + Octanoyl-ACP (n-C8:0ACP) -> Acyl carrier protein + Octanoate (protein bound)  (cytosol)

131. Lipoate synthase (LIPOS)
   [4Fe-4S] iron-sulfur cluster + 2 S-Adenosyl-L-methionine + H+ + NAD+ + Octanoate (protein bound) -> [2Fe-2S] iron-sulfur cluster + 2 5'-Deoxyadenosine + 2 Fe2+ + Lipoate (protein bound) + 2 L-Methionine + NADH  (cytosol)

132. Malonyl-CoA methyltransferase (MALCOAMT)
   S-Adenosyl-L-methionine + Malonyl CoA C24H33N7O19P3S -> S-Adenosyl-L-homocysteine + Malonyl-CoA methyl ester  (cytosol)

133. 3-Oxo-glutaryl-[ACP] methyl ester synthase (OGMEACPS)
   H+ + Malonyl-[acyl-carrier protein] + Malonyl-CoA methyl ester -> CO2 + CoA + 3-Oxo-glutaryl-[acyl-carrier protein] methyl ester  (cytosol)

134. 3-Oxo-glutaryl-[ACP] methyl ester reductase (OGMEACPR)
   H+ + NADPH + 3-Oxo-glutaryl-[acyl-carrier protein] methyl ester -> 3-Hydroxyglutaryl-[acyl-carrier protein] methyl ester + NADP+  (cytosol)

135. 3-Oxo-glutaryl-[ACP] methyl ester dehydratase (OGMEACPD), EC 4.2.1.59
   3-Hydroxyglutaryl-[acyl-carrier protein] methyl ester -> Enoylglutaryl-[acyl-carrier protein] methyl ester + H2O  (cytosol)

136. Enoylglutaryl-[ACP] methyl ester reductase (EGMEACPR), EC 1.3.1.10
   Enoylglutaryl-[acyl-carrier protein] methyl ester + H+ + NADPH -> Glutaryl-[acyl-carrier protein] methyl ester + NADP+  (cytosol)

137. 3-Oxo-pimeloyl-[ACP] methyl ester synthase (OPMEACPS)
   Glutaryl-[acyl-carrier protein] methyl ester + H+ + Malonyl-[acyl-carrier protein] -> Acyl carrier protein + CO2 + 3-Oxo-pimeloyl-[acyl-carrier protein] methyl ester  (cytosol)

138. 3-Oxo-pimeloyl-[ACP] methyl ester reductase (OPMEACPR)
   H+ + NADPH + 3-Oxo-pimeloyl-[acyl-carrier protein] methyl ester -> 3-Hydroxypimeloyl-[acyl-carrier protein] methyl ester + NADP+  (cytosol)

139. 3-Oxo-pimeloyl-[ACP] methyl ester dehydratase (OPMEACPD), EC 4.2.1.59
   3-Hydroxypimeloyl-[acyl-carrier protein] methyl ester -> Enoylpimeloyl-[acyl-carrier protein] methyl ester + H2O  (cytosol)

140. Enoylpimeloyl-[ACP] methyl ester reductase (EPMEACPR), EC 1.3.1.10
   Enoylpimeloyl-[acyl-carrier protein] methyl ester + H+ + NADPH -> NADP+ + Pimeloyl-[acyl-carrier protein] methyl ester  (cytosol)

141. Pimeloyl-[ACP] methyl ester esterase (PMEACPE), EC 3.1.1.85
   H2O + Pimeloyl-[acyl-carrier protein] methyl ester -> Methanol + Pimeloyl-[acyl-carrier protein]  (cytosol)

142. 3-methyl-2-oxobutanoate hydroxymethyltransferase (MOHMT), EC 2.1.2.11
   3-Methyl-2-oxobutanoate + H2O + 5,10-Methylenetetrahydrofolate -> 2-Dehydropantoate + 5,6,7,8-Tetrahydrofolate  (cytosol)

143. 2-dehydropantoate 2-reductase (DPR), EC 1.1.1.169
   2-Dehydropantoate + H+ + NADPH -> NADP+ + (R)-Pantoate  (cytosol)

144. Molybdopterin adenylyltransferase (MPTAT), EC 2.7.7.75
   ATP C10H12N5O13P3 + H+ + Molybdopterin -> Adenylated molybdopterin + Diphosphate  (cytosol)

145. Tungsten pterin cofactor synthase (WCOS)
   2 H+ + Adenylated molybdopterin + Tungstate -> AMP C10H12N5O7P + Copper + H2O + Tungsten binding cofactor  (cytosol)

146. Molybdopterin synthase sulfurylase (MPTSS)
   ATP C10H12N5O13P3 + H+ + MoaD Protein with carboxylate -> MoaD Protein with bound AMP + Diphosphate  (cytosol)

147. NAD diphosphatase (NADDP), EC 3.6.1.22, 3.6.1.9
   H2O + NAD+ -> AMP C10H12N5O7P + 2 H+ + NMN C11H14N2O8P  (cytosol)

148. Nicotinamide-nucleotide adenylyltransferase (NMNAT), EC 2.7.7.1, 2.7.7.18
   ATP C10H12N5O13P3 + H+ + NMN C11H14N2O8P -> NAD+ + Diphosphate  (cytosol)

149. NAD kinase (NADK), EC 2.7.1.23
   ATP C10H12N5O13P3 + NAD+ -> ADP C10H12N5O10P2 + H+ + NADP+  (cytosol)

150. NADP phosphatase (NADPPPS), EC 3.1.3.-, 3.1.3.1, 3.1.3.2
   H2O + NADP+ -> NAD+ + Phosphate  (cytosol)

151. NAD synthase (nh3) (NADS1), EC 6.3.1.5, 6.3.5.1
   ATP C10H12N5O13P3 + Deamino-NAD+ + Ammonium -> AMP C10H12N5O7P + H+ + NAD+ + Diphosphate  (cytosol)

152. Nicotinamidase (NNAM), EC 3.5.1.19
   H2O + Nicotinamide -> Nicotinate + Ammonium  (cytosol)

153. Nicotinic acid mononucleotide pyrophosphorylase (NAMNPP), EC 6.3.4.21
   ATP C10H12N5O13P3 + H2O + Nicotinate + 5-Phospho-alpha-D-ribose 1-diphosphate -> ADP C10H12N5O10P2 + Nicotinate D-ribonucleotide + Phosphate + Diphosphate  (cytosol)

154. Octanoate non-lipoylated apo domain ligase (OCTNLL)
   ATP C10H12N5O13P3 + H+ + Octanoate (n-C8:0) -> AMP C10H12N5O7P + Octanoate (protein bound) + Diphosphate  (cytosol)

155. Thiamine kinase (TMK), EC 2.7.1.89
   ATP C10H12N5O13P3 + Thiamin -> ADP C10H12N5O10P2 + H+ + Thiamin monophosphate  (cytosol)

156. Tyrosine lyase (TYRL), EC 4.1.99.19
   S-Adenosyl-L-methionine + NADPH + L-Tyrosine -> P-Cresol + 5'-Deoxyadenosine + Dehydroglycine + H+ + L-Methionine + NADP+  (cytosol)